Path2Models BMID000000141587: C5-Branched dibasic acid metabolism
Organism: Corynebacterium diphtheriae (strain BH8)
5 reactions and 9 genes.
The model assigns no subsystems; reactions are grouped by the KEGG pathway of their KEGG reaction, so a group may be only a fragment of its pathway. Arrows are two-way because the pipeline did not curate directions.

1. R03898, EC 4.2.1.35
   H2O + citraconate(2-) ⇌ D-erythro-3-methylmalate(2-)  (intracellular)
   Genes: CDBH8_1110 or CDBH8_1111

2. (2R,3S)-3-methylmalate:NAD+ oxidoreductase, EC 1.1.1.85, 1.1.1.n5
   NADH(2-) + CO(2) + 2-oxobutanoate ⇌ D-erythro-3-methylmalate(2-) + NAD(+)  (intracellular)
   Genes: CDBH8_1085

3. (R)-2-Methylmalate hydro-lyase, EC 4.2.1.35
   H2O + citraconate(2-) ⇌ D-citramalate(2-)  (intracellular)
   Genes: CDBH8_1110 or CDBH8_1111

4. pyruvate:pyruvate acetaldehydetransferase (decarboxylating), EC 2.2.1.6, 4.1.3.18
   H(+) + 2 pyruvate ⇌ CO(2) + 2-acetyllactate  (intracellular)
   Genes: CDBH8_1078 or CDBH8_1079 or MetaCyc_GHAI_1102_MONOMER or MetaCyc_GHAI_1103_MONOMER

5. 2-Acetolactate carboxy-lyase, EC 4.1.1.5
   H(+) + 2-acetyllactate ⇌ CO(2) + (R)-acetoin  (intracellular)
   Genes: CDBH8_0959 or MetaCyc_GHAI_983_MONOMER